One subsystem of filtered-Reactions.tbl (DriesClose/Validation-PaRMMoSaHN), a genome-scale metabolic model of an organism or community that the file does not name: 4 reactions and 1 gene.

- CDPcholine + 1,2-Diacyl-sn-glycerol -> H+ + CMP + Lecithin in the cytosol. CDP-choline:1,2-diacyl-sn-glycerol cholinephosphotransferase (EC 2.7.8.2, 2.7.8.16), encoded by BCPNCO_14715. KEGG R01321; MetaNetX MNXR106923.
- CDPcholine + 1-Alkyl-2-acetyl-sn-glycerol <-> H+ + CMP + 2-Acetyl-1-alkyl-sn-glycero-3-phosphocholine in the cytosol. CDP-choline:1-alkyl-2-acetylglycerol cholinephosphotransferase (EC 2.7.8.2, 2.7.8.16), encoded by BCPNCO_14715. KEGG R04321; MetaNetX MNXR108810.
- 1,2-Diacyl-sn-glycerol + CMP-2-trimethylaminoethylphosphonate <-> H+ + CMP + Diacylglyceryl-2-trimethylaminoethylphosphonate in the cytosol. CMP-N-trimethyl-2-aminoethylphosphonate:1,2-diacylglycerol cholinephosphotransferase (EC 2.7.8.2, 2.7.8.16), encoded by BCPNCO_14715. KEGG R04922; MetaNetX MNXR109221.
- CDPcholine + 1-Alkyl-2-acylglycerol <-> H+ + CMP + 1-Radyl-2-acyl-sn-glycero-3-phosphocholine in the cytosol. rxn07266 (EC 2.7.8.2, 2.7.8.16), encoded by BCPNCO_14715. MetaNetX MNXR95531.

Subsystem: choline biosynthesis III